One subsystem of UTI89 (PaulineGHG/aucomana), a genome-scale metabolic model of an organism or community that the file does not name: 3 reactions and 6 genes.

1. L-idonate 5-dehydrogenase
   L-idonate + NAD(P)+ <-> 5-dehydro-D-gluconate + NAD(P)H + H+  (cytosol)
   Genes: UTI89_C4874

2. 5-keto-D-gluconate 5-reductase
   D-gluconate + NAD(P)+ <-> 5-dehydro-D-gluconate + H+ + NAD(P)H  (cytosol)
   Genes: (UTI89_C4873) or (UTI89_C3137)

3. thermosensitive gluconokinase
   ATP + D-gluconate -> D-gluconate 6-phosphate + H+ + ADP  (cytosol)
   Genes: (UTI89_C4875) or (UTI89_C3945) or (UTI89_C4003)

Subsystem: L-idonate degradation